A KEGG organism pathway
Organism: Citrobacter amalonaticus FDAARGOS_165 (Prokaryotes > Bacteria > Enterobacteria > Citrobacter)
Derived from the reference map by orthology, which does not show that the pathway is active here.
Only part of this genome's gene assignments is listed here.

## Reactions
  2-Hydroxymuconate <=> gamma-Oxalocrotonate (R03966, EC 5.3.2.6). Catalysed by 4-oxalocrotonate tautomerase: AL524_14975.

Name of this pathway: Dioxin degradation - Citrobacter amalonaticus FDAARGOS_165
KEGG pathway caf00621
Class: Metabolism > Xenobiotics biodegradation and metabolism
